One subsystem of Path2Models BMID000000141743, a genome-scale metabolic model of Klebsiella oxytoca (strain ATCC 8724 / DSM 4798 / JCM 20051 / NBRC 3318 / NRRL B-199 / KCTC 1686): 26 reactions and 79 genes.
The model assigns no subsystems; reactions are grouped by the KEGG pathway of their KEGG reaction, so a group may be only a fragment of its pathway. Arrows are two-way because the pipeline did not curate directions.

1. oxalosuccinate carboxy-lyase (2-oxoglutarate-forming), EC 1.1.1.41, 1.1.1.42, 4.1.1.-
   H(+) + oxalatosuccinate(3-) <=> CO(2) + 2-oxoglutarate  (intracellular)
   Genes: KOX_17560 or MetaCyc_GH6O_3576_MONOMER or MetaCyc_GH6O_3627_MONOMER

2. R00621, EC 1.2.4.2
   2 H(+) + 2-oxoglutarate + Thiamine diphosphate <=> CO(2) + 3-Carboxy-1-hydroxypropyl-ThPP  (intracellular)
   Genes: KOX_14590 or KOX_11055 or KOX_14595 or KOX_20455

3. R03316, EC 1.2.4.2
   [Dihydrolipoyllysine-residue succinyltransferase] S-succinyldihydrolipoyllysine + Thiamine diphosphate <=> 3-Carboxy-1-hydroxypropyl-ThPP + Enzyme N6-(lipoyl)lysine  (intracellular)
   Genes: KOX_14590 or KOX_11055 or KOX_14595 or KOX_20455

4. R03270, EC 1.2.4.1
   H(+) + [Dihydrolipoyllysine-residue acetyltransferase] S-acetyldihydrolipoyllysine + Thiamine diphosphate <=> 2-Hydroxyethyl-ThPP + Enzyme N6-(lipoyl)lysine  (intracellular)
   Genes: KOX_11045 or KOX_20465 or KOX_20470 or KOX_11050 or KOX_11055 or KOX_20455 or KOX_20460

5. pyruvate:thiamin diphosphate acetaldehydetransferase (decarboxylating), EC 1.2.4.1, 2.2.1.6, 4.1.1.1
   H(+) + H(+) + pyruvate + Thiamine diphosphate <=> CO(2) + 2-Hydroxyethyl-ThPP  (intracellular)
   Genes: KOX_11045 or KOX_20465 or KOX_20470 or KOX_06425 or KOX_06430 or KOX_07445 or KOX_07450 or KOX_10865 or KOX_10870 or KOX_22370 or KOX_11050 or KOX_11055 or KOX_20455 or KOX_20460 or MetaCyc_GH6O_2252_MONOMER or MetaCyc_GH6O_3217_MONOMER or MetaCyc_GH6O_4158_MONOMER

6. ATP:oxaloacetate carboxy-lyase (transphosphorylating;phosphoenolpyruvate-forming), EC 4.1.1.49
   CO(2) + ADP + phosphoenolpyruvate <=> ATP + oxaloacetate  (intracellular)
   Genes: KOX_04670 or KOX_23370 or KOX_07360 or MetaCyc_GH6O_947_MONOMER or MetaCyc_GH6O_1483_MONOMER or MetaCyc_GH6O_4737_MONOMER

7. acetyl-CoA:oxaloacetate C-acetyltransferase (thioester-hydrolysing), EC 2.3.3.1, 2.3.3.3, 4.1.3.7
   H2O + acetyl-CoA(4-) + oxaloacetate <=> H(+) + CoA + citrate  (intracellular)
   Genes: KOX_14565 or KOX_25260 or KOX_10630 or KOX_10635 or KOX_10640 or KOX_16575 or KOX_16580 or KOX_16585 or MetaCyc_GH6O_2970_MONOMER or MetaCyc_GH6O_5120_MONOMER

8. citrate hydro-lyase (cis-aconitate-forming), EC 4.2.1.3, 4.2.1.4
   H2O + cis-aconitate(3-) <=> citrate  (intracellular)
   Genes: KOX_10580 or KOX_11075 or KOX_16605 or KOX_18415 or MetaCyc_GH6O_2258_MONOMER or MetaCyc_GH6O_3382_MONOMER or MetaCyc_GH6O_3747_MONOMER

9. acetyl-CoA:oxaloacetate C-acetyltransferase [(pro-S)-carboxymethyl-forming, ADP-phosphorylating], EC 2.3.3.8, 4.1.3.6
   CoA + citrate + ATP <=> acetyl-CoA(4-) + oxaloacetate + ADP + phosphate  (intracellular)
   Genes: KOX_14565 or KOX_25260 or KOX_10630 or KOX_10635 or KOX_10640 or KOX_16575 or KOX_16580 or KOX_16585

10. acetyl-CoA:enzyme N6-(dihydrolipoyl)lysine S-acetyltransferase, EC 2.3.1.12
   dihydrolipoylprotein + acetyl-CoA(4-) <=> CoA + [Dihydrolipoyllysine-residue acetyltransferase] S-acetyldihydrolipoyllysine  (intracellular)
   Genes: KOX_11050 or KOX_20460 or KOX_11045 or KOX_11055 or KOX_20455 or KOX_20465 or KOX_20470

11. pyruvate:ferredoxin 2-oxidoreductase (CoA-acetylating), EC 1.2.7.-, 1.2.7.1
   H(+) + CO(2) + reduced ferredoxin + acetyl-CoA(4-) <=> CoA + oxidized ferredoxin + pyruvate  (intracellular)
   Genes: KOX_09770 or KOX_11045 or KOX_11050 or KOX_11055 or KOX_15225 or KOX_15975 or KOX_16885 or KOX_20455 or KOX_20460 or KOX_20465 or KOX_20470 or KOX_19080 or KOX_24915 or MetaCyc_GH6O_5053_MONOMER

12. 2-oxoglutarate:ferredoxin oxidoreductase (decarboxylating), EC 1.2.7.3
   2 H(+) + CO(2) + 2 reduced ferredoxin + succinyl-CoA(5-) <=> CoA + 2 oxidized ferredoxin + 2-oxoglutarate  (intracellular)
   Genes: KOX_11055 or KOX_14590 or KOX_14595 or KOX_20455

13. Isocitrate:NAD+ oxidoreductase (decarboxylating), EC 1.1.1.286, 1.1.1.41
   NAD(+) + isocitrate(3-) <=> NADH(2-) + CO(2) + 2-oxoglutarate  (intracellular)
   Genes: KOX_17560

14. GTP:oxaloacetate carboxy-lyase (adding GTP;phosphoenolpyruvate-forming), EC 4.1.1.32
   H(+) + oxaloacetate + GTP <=> CO(2) + GDP(2-) + phosphoenolpyruvate  (intracellular)
   Genes: KOX_04670 or KOX_07360 or KOX_23370 or MetaCyc_GH6O_947_MONOMER or MetaCyc_GH6O_1483_MONOMER or MetaCyc_GH6O_4737_MONOMER

15. ITP:oxaloacetate carboxy-lyase (adding ITP; phosphoenolpyruvate-forming), EC 4.1.1.32, 4.1.1.49
   H(+) + CO(2) + phosphoenolpyruvate + IDP <=> ITP(3-) + oxaloacetate  (intracellular)
   Genes: KOX_04670 or KOX_07360 or KOX_23370

16. Succinate:CoA ligase (IDP-forming), EC 6.2.1.4
   H(+) + phosphate + IDP + succinyl-CoA(5-) <=> CoA + succinate(2-) + ITP(3-)  (intracellular)
   Genes: KOX_14600 or KOX_14605

17. Succinate:CoA ligase (ADP-forming), EC 6.2.1.4, 6.2.1.5
   ADP + phosphate + succinyl-CoA(5-) <=> CoA + succinate(2-) + ATP  (intracellular)
   Genes: KOX_14600 or KOX_14605

18. Succinate:CoA ligase (GDP-forming), EC 6.2.1.4
   H(+) + CoA + succinate(2-) + GTP <=> GDP(2-) + phosphate + succinyl-CoA(5-)  (intracellular)
   Genes: KOX_14600 or KOX_14605

19. succinyl-CoA:enzyme N6-(dihydrolipoyl)lysine S-succinyltransferase, EC 2.3.1.61
   dihydrolipoylprotein + succinyl-CoA(5-) <=> CoA + [Dihydrolipoyllysine-residue succinyltransferase] S-succinyldihydrolipoyllysine  (intracellular)
   Genes: KOX_14595 or KOX_11055 or KOX_14590 or KOX_20455

20. Succinate:ubiquinone oxidoreductase, EC 1.3.5.1
   succinate(2-) + Ubiquinone <=> Ubiquinol + fumarate(2-)  (intracellular)
   Genes: KOX_08760 or KOX_08765 or KOX_08770 or KOX_08775 or KOX_14570 or KOX_14575 or KOX_14580 or KOX_14585 or KOX_21720

21. (S)-malate hydro-lyase (fumarate-forming), EC 4.2.1.2
   H2O + fumarate(2-) <=> (S)-malate  (intracellular)
   Genes: KOX_14640 or KOX_21730 or KOX_21890 or KOX_21895 or MetaCyc_GH6O_2985_MONOMER or MetaCyc_GH6O_4408_MONOMER or MetaCyc_GH6O_4440_MONOMER or MetaCyc_GH6O_4441_MONOMER

22. (S)-malate:NAD+ oxidoreductase, EC 1.1.1.299, 1.1.1.37, 1.1.1.38
   H(+) + NADH(2-) + oxaloacetate <=> NAD(+) + (S)-malate  (intracellular)
   Genes: KOX_04000

23. enzyme N6-(dihydrolipoyl)lysine:NAD+ oxidoreductase, EC 1.8.1.4
   H(+) + NADH(2-) + Enzyme N6-(lipoyl)lysine <=> dihydrolipoylprotein + NAD(+)  (intracellular)
   Genes: KOX_11055 or KOX_20455 or KOX_14590 or KOX_14595 or KOX_11045 or KOX_11050 or KOX_20460 or KOX_20465 or KOX_20470

24. Pyruvate:carbon-dioxide ligase (ADP-forming), EC 6.4.1.1
   pyruvate + ATP + bicarbonate <=> H(+) + oxaloacetate + ADP + phosphate  (intracellular)
   Genes: KOX_03945 or KOX_03950 or KOX_03970 or KOX_10605 or KOX_10610 or KOX_10615 or MetaCyc_GH6O_830_MONOMER

25. Isocitrate:NADP+ oxidoreductase, EC 1.1.1.42
   H(+) + oxalatosuccinate(3-) + NADPH <=> NADP(+) + isocitrate(3-)  (intracellular)
   Genes: KOX_17560

26. isocitrate hydro-lyase (cis-aconitate-forming), EC 4.2.1.3
   H2O + cis-aconitate(3-) <=> isocitrate(3-)  (intracellular)
   Genes: KOX_10580 or KOX_11075 or KOX_16605 or KOX_18415

Subsystem: Citrate cycle (TCA cycle)